Inositol phosphate metabolism in Methylocystis bryophila
Subsystem of mbry_add_from_modelseed_4 (xinlia/BuildGEM), a genome-scale metabolic model of Methylocystis bryophila. It holds 3 reactions.
The model file names no subsystems; reactions are grouped by the subsystem or pathway that their identifiers have in BiGG, VMH, KEGG or MetaCyc, so a group may be only a fragment of its pathway.

- Inositol 4-phosphate + H2O => Phosphate + L-Inositol in the cytosol. 1D-myo-Inositol 4-phosphate phosphohydrolase (EC 3.1.3.25), no gene assigned.
- 1-Phosphatidyl-myo-inositol + H2O => Inositol 1-phosphate + 1,2-Diacyl-sn-glycerol + H+ in the cytosol. 1-Phosphatidyl-D-myo-inositol inositolphosphohydrolase (EC 3.1.4.3, 4.6.1.13), no gene assigned.
- H2O + Inositol 1-phosphate => Phosphate + L-Inositol in the cytosol. 1D-myo-Inositol 1-phosphate phosphohydrolase (EC 3.1.3.25), no gene assigned.